blankName (saracardoso/Metabolic_Models): Transport reactions (part 8 of 21)
Organism: Homo sapiens
4034 reactions and 586 genes.

- 4-aminobutyrate [extracellular] + chloride [extracellular] + 2 Na+ [extracellular] → 4-aminobutyrate [cytosol] + chloride [cytosol] + 2 Na+ [cytosol]. MAR09613, encoded by SLC6A13 or SLC6A11 or SLC6A1. Closed in the default model.
- 4-aminobutyrate [extracellular] + chloride [extracellular] + Na+ [extracellular] → 4-aminobutyrate [cytosol] + chloride [cytosol] + Na+ [cytosol]. GABA Transport by Bgt, encoded by SLC6A12. Closed in the default model.
- chloride [extracellular] + choline [extracellular] + Na+ [extracellular] → chloride [cytosol] + choline [cytosol] + Na+ [cytosol]. MAR09620, encoded by SLC5A7. Closed in the default model.
- choline [cytosol] ⇌ choline [extracellular]. MAR04954, encoded by SLC44A1 or SLC22A2 or SLC44A2 or SLC44A5 or SLC44A3 or SLC22A1 or SLC22A5 or SLC44A4. PMID 16636297, 18632827, 8707261.
- choline [extracellular] + Na+ [extracellular] → choline [cytosol] + Na+ [cytosol]. MAR07734, encoded by SLC5A7. Closed in the default model.
- choline [cytosol] → choline [mitochondria]. MAR08657, no gene assigned. Closed in the default model.
- choline [cytosol] → choline [nucleus]. MAR08361, no gene assigned. Closed in the default model.
- choline [cytosol] → choline [Golgi apparatus]. MAR08524, no gene assigned. Closed in the default model.
- choline [cytosol] → choline [endoplasmic reticulum]. MAR08526, no gene assigned. Closed in the default model.
- 2 chloride [extracellular] + H2O [cytosol] → 2 chloride [cytosol] + H2O [extracellular]. Chloride Transport via Hydroxide Antiport (2:1) (EC 2.7.3.2), encoded by SLC26A6. PMID 12759755. Closed in the default model.
- chloride [extracellular] + Na+ [extracellular] + taurine [extracellular] → chloride [cytosol] + Na+ [cytosol] + taurine [cytosol]. Neurotransmitter:Sodium Symporter (Nss) Tcdb:2.A.22.3.3 (EC 2.3.1.86), encoded by SLC6A6. PMID 12719981. Closed in the default model.
- taurine [cytosol] → taurine [peroxisome]. MAR04986, encoded by SLC6A6. Closed in the default model.
- Na+ [cytosol] + taurine [cytosol] → Na+ [peroxisome] + taurine [peroxisome]. MAR05452, encoded by SLC6A6. Closed in the default model.
- taurine [cytosol] → taurine [extracellular]. Secretion of Taurine, no gene assigned. PMID 14992263.
- 2 Na+ [extracellular] + taurine [extracellular] → 2 Na+ [cytosol] + taurine [cytosol]. MAR05451, encoded by SLC6A6. Closed in the default model.
- H+ [extracellular] + taurine [extracellular] → H+ [cytosol] + taurine [cytosol]. Transport of Taurine by Pat1, encoded by SLC36A1. PMID 19074966, 18195088, 18400692, 15345686, 17123464, 11416204. Closed in the default model.
- chloride [extracellular] + 2 Na+ [extracellular] + guanidinoacetate [extracellular] → chloride [cytosol] + guanidinoacetate [cytosol] + 2 Na+ [cytosol]. Transport of Guanidinoacetic Acid, no gene assigned. Closed in the default model.
- guanidinoacetate [extracellular] ⇌ guanidinoacetate [cytosol]. Transport of Guanidinoacetic Acid, no gene assigned.
- chloride [extracellular] + 2 Na+ [extracellular] + 3-ureidopropionate [extracellular] → 3-ureidopropionate [cytosol] + chloride [cytosol] + 2 Na+ [cytosol]. Transport of 3-Ureidopropionate, no gene assigned. Closed in the default model.
- chloride [extracellular] + L-carnitine [extracellular] + 2 Na+ [extracellular] → chloride [cytosol] + L-carnitine [cytosol] + 2 Na+ [cytosol]. Carnitine Transport by Atb0, encoded by SLC6A14. Closed in the default model.
- L-carnitine [cytosol] ⇌ L-carnitine [extracellular]. MAR08676, encoded by SLC22A4 or SLC22A5.
- L-carnitine [extracellular] + Na+ [extracellular] → L-carnitine [cytosol] + Na+ [cytosol]. MAR08677, encoded by SLC22A16 or SLC22A15 or SLC22A5. Closed in the default model.
- butyryl-CoA [mitochondria] + L-carnitine [cytosol] ⇌ butyryl-CoA [cytosol] + L-carnitine [mitochondria]. MAR00158, encoded by ELOVL5 or AGPAT4 or PNPLA3 or TAFAZZIN or LPCAT3 or LPGAT1 or MBOAT7 or ESCO1 or MBOAT2 or EGFR or OXSM or AGPAT3 or SLC33A1 or ELOVL6 or ESCO2 or LPCAT4 or HYAL3 or ELOVL2. PMID 14598172, 6361812, 8132483.
- butyryl-CoA [cytosol] → butyryl-CoA [mitochondria]. MAR00157, no gene assigned. Closed in the default model.
- L-carnitine [mitochondria] + palmitolate [cytosol] → L-carnitine [cytosol] + palmitolate [mitochondria]. Transport of Hexadecenoate (N-C16:1) via Carnitine Antiport, Mitochondrial (EC 2.7.1.91), no gene assigned. PMID 22041191. Closed in the default model.
- L-carnitine [cytosol] → L-carnitine [mitochondria]. MAR02590, encoded by SLC25A20 or SLC22A5. PMID 10460205, 1296165, 16288981, 17466261, 2199597, 6219439, 6361812, 8353366. Closed in the default model.
- L-carnitine [cytosol] ⇌ L-carnitine [peroxisome]. MAR03026, encoded by SLC22A5. PMID 10460205, 1296165, 16288981, 17466261, 2199597, 6219439, 6361812, 8353366.
- butyryl-CoA + L-carnitine → CoA + O-butanoylcarnitine in the peroxisome. Esterification of Butyrylcoa to Butyrylcarnitine for Transport, encoded by CROT. PMID 11356164, 15492013. Closed in the default model.
- O-butanoylcarnitine [peroxisome] → O-butanoylcarnitine [cytosol]. Transport of Bytyrylcarnitine from Peroxisomes, encoded by SLC25A20. PMID 11257506. Closed in the default model.
- O-butanoylcarnitine [cytosol] → O-butanoylcarnitine [mitochondria]. Transport of Bytyrylcarnitine into Mitochondrial Matrix, encoded by SLC25A20. PMID 11257506. Closed in the default model.
- O-butanoylcarnitine [extracellular] ⇌ O-butanoylcarnitine [cytosol]. Transport of Butyryl Carnitine, no gene assigned.
- hexanoyl-CoA + L-carnitine → CoA + Hexanoyl Carnitine in the peroxisome. Esterification of Of Hexanoylcoa for Transport into Cytosol, encoded by CROT. PMID 15492013. Closed in the default model.
- Hexanoyl Carnitine [peroxisome] → Hexanoyl Carnitine [cytosol]. Transport of Hexanoylcarnitine into Cytosol, encoded by SLC25A20. PMID 11257506. Closed in the default model.
- Hexanoyl Carnitine [extracellular] ⇌ Hexanoyl Carnitine [cytosol]. Transport of Hexanoyl Carnitine, no gene assigned.
- L-carnitine [cytosol] → L-carnitine [endoplasmic reticulum]. MAR02777, encoded by SLC22A5. PMID 10460205, 1296165, 16288981, 17466261, 2199597, 6219439, 6361812, 8353366. Closed in the default model.
- arachidonate [cytosol] + L-carnitine [endoplasmic reticulum] ⇌ arachidonate [endoplasmic reticulum] + L-carnitine [cytosol]. Utilized Transport, no gene assigned. PMID 17466261.
- arachidonate [cytosol] ⇌ arachidonate [endoplasmic reticulum]. Intracellular Transport, no gene assigned.
- H+ [extracellular] + L-carnitine [cytosol] → H+ [cytosol] + L-carnitine [extracellular]. L-Carnitine Outward Transport (H+ Antiport), encoded by SLC22A4. PMID 12883891. Closed in the default model.
- L-carnitine [extracellular] + palmitolate [cytosol] → L-carnitine [cytosol] + palmitolate [extracellular]. Transport of Hexadecenoate (N-C16:1) via Carnitine Antiport (EC 2.7.8.27), no gene assigned. PMID 22041191. Closed in the default model.
- L-carnitine [cytosol] + L-palmitoylcarnitine [peroxisome] → L-carnitine [peroxisome] + L-palmitoylcarnitine [cytosol]. Facilitated Diffusion, no gene assigned. PMID 14598172, 1735445, 18406340, 1988962, 2351134, 2355017, 6361812, 7892212, 8132483. Closed in the default model.
- L-palmitoylcarnitine [cytosol] + Na+ [cytosol] → Na+ [extracellular] + L-palmitoylcarnitine [extracellular]. Transport of L-Palmitoylcarnitine, encoded by SLC22A5. Closed in the default model.
- L-palmitoylcarnitine [extracellular] ⇌ L-palmitoylcarnitine [cytosol]. Transport of L-Palmitoylcarnitine, no gene assigned.
- L-carnitine [cytosol] + linoleic-carnitine [peroxisome] → L-carnitine [peroxisome] + linoleic-carnitine [cytosol]. Facilitated Diffusion, no gene assigned. PMID 14598172, 1735445, 18406340, 1988962, 2351134, 2355017, 6361812, 7892212, 8132483. Closed in the default model.
- linoleic-carnitine [cytosol] + Na+ [cytosol] ⇌ Na+ [extracellular] + linoleic-carnitine [extracellular]. Transport of Linoleyl Carnitine, Sodium Symport (EC 3.1.1.4), no gene assigned.
- linoleic-carnitine [extracellular] → linoleic-carnitine [cytosol]. Transport of Linoleyl Carnitine, no gene assigned. Closed in the default model.
- linoleic-carnitine [cytosol] → linoleic-carnitine [extracellular]. Transport of Linoleyl Carnitine, Diffusion, no gene assigned. Closed in the default model.
- L-carnitine [cytosol] + arachidonyl-carnitine [peroxisome] → arachidonyl-carnitine [cytosol] + L-carnitine [peroxisome]. Facilitated Diffusion, no gene assigned. PMID 14598172, 1735445, 18406340, 1988962, 2351134, 2355017, 6361812, 7892212, 8132483. Closed in the default model.
- L-carnitine [endoplasmic reticulum] + palmitate [cytosol] ⇌ L-carnitine [cytosol] + palmitate [endoplasmic reticulum]. Utilized Transport, no gene assigned. PMID 17466261.
- L-carnitine [endoplasmic reticulum] + linoleate [cytosol] ⇌ L-carnitine [cytosol] + linoleate [endoplasmic reticulum]. Utilized Transport, no gene assigned. PMID 17466261.
- gamma-linolenate [endoplasmic reticulum] + L-carnitine [cytosol] → gamma-linolenate [cytosol] + L-carnitine [endoplasmic reticulum]. Utilized Transport, no gene assigned. PMID 17466261. Closed in the default model.
- ATP [cytosol] + gamma-linolenate [cytosol] + H2O [cytosol] → ADP [cytosol] + gamma-linolenate [extracellular] + H+ [cytosol] + Pi [cytosol]. MAR00403, encoded by ABCA1. PMID 16858612.
- 0.0001 (10Z)-heptadecenoic acid + 0.0023 (11Z,14Z)-eicosadienoic acid + 0.0003 (11Z,14Z,17Z)-eicosatrienoic acid + 0.0002 (13Z)-eicosenoic acid + 0.003 (13Z)-octadecenoic acid + 0.0001 (13Z,16Z)-docosadienoic acid + 0.0001 (4Z,7Z,10Z,13Z,16Z)-DPA + 0.0001 (6Z,9Z)-octadecadienoic acid + 0.0001 (6Z,9Z,12Z,15Z,18Z)-TPA + 0.0001 (6Z,9Z,12Z,15Z,18Z,21Z)-THA + 0.0001 (7Z)-octadecenoic acid + 0.0004 (7Z)-tetradecenoic acid + 0.0023 (9E)-tetradecenoic acid + 0.0001 (9Z,12Z,15Z,18Z)-TTA + 0.0001 (9Z,12Z,15Z,18Z,21Z)-TPA + 0.0001 10,13,16,19-docosatetraenoic acid + 0.0001 10,13,16-docosatriynoic acid + 0.0001 12,15,18,21-tetracosatetraenoic acid + 0.0001 13,16,19-docosatrienoic acid + 0.0045 7-palmitoleic acid + 0.0002 8,11-eicosadienoic acid + 0.001 9-eicosenoic acid + 0.0037 9-heptadecylenic acid + 0.0008 adrenic acid + 0.0051 arachidonate + 0.0002 behenic acid + 0.0001 cerotic acid + 0.0001 cis-cetoleic acid + 0.0002 cis-erucic acid + 0.0046 cis-gondoic acid + 0.0204 cis-vaccenic acid + 0.0012 DHA + 0.0021 dihomo-gamma-linolenate + 0.0009 DPA + 0.0009 eicosanoate + 0.0001 elaidate + 0.0009 EPA + 0.0005 gamma-linolenate + 0.0001 henicosanoic acid + 0.0061 lauric acid + 0.0001 lignocerate + 0.1573 linoleate + 0.0073 linolenate + 0.0001 margaric acid + 0.0001 mead acid + 0.035 myristic acid + 0.0001 nervonic acid + 0.0001 nonadecylic acid + 0.383 oleate + 0.0004 omega-3-arachidonic acid + 0.2478 palmitate + 0.0395 palmitolate + 0.0039 pentadecylic acid + 0.0001 physeteric acid + 0.0613 stearate + 0.0001 stearidonic acid + 0.0001 tricosanoic acid + 0.0001 tridecylic acid + 0.0001 ximenic acid → NEFA blood pool out in the extracellular. MAR00016, no gene assigned. Closed in the default model.
- gamma-linolenate [extracellular] → gamma-linolenate [cytosol]. MAR00400, encoded by SLC27A6 or FABP3 or SLC27A1 or CD36 or SLC27A3 or FABP2 or FABP1 or FABP7 or FABP5 or SLC27A4 or FABP6 or FABP4 or FABP12 or FABP9. PMID 12883891, 12856180, 11023036, 1554704, 18021224, 4553030, 793184, 8725559, 8781017, 12739169. Closed in the default model.
- L-carnitine [endoplasmic reticulum] + oleate [cytosol] → L-carnitine [cytosol] + oleate [endoplasmic reticulum]. Utilized Transport, no gene assigned. PMID 17466261. Closed in the default model.
- L-carnitine [cytosol] + linolenate [endoplasmic reticulum] → L-carnitine [endoplasmic reticulum] + linolenate [cytosol]. Utilized Transport, no gene assigned. PMID 17466261. Closed in the default model.
- L-carnitine [endoplasmic reticulum] + stearidonic acid [cytosol] → L-carnitine [cytosol] + stearidonic acid [endoplasmic reticulum]. Utilized Transport, no gene assigned. PMID 17466261. Closed in the default model.
- dihomo-gamma-linolenate [endoplasmic reticulum] + L-carnitine [cytosol] → dihomo-gamma-linolenate [cytosol] + L-carnitine [endoplasmic reticulum]. Utilized Transport, no gene assigned. PMID 17466261. Closed in the default model.
- ATP [cytosol] + dihomo-gamma-linolenate [cytosol] + H2O [cytosol] → ADP [cytosol] + dihomo-gamma-linolenate [extracellular] + H+ [cytosol] + Pi [cytosol]. MAR00407, encoded by ABCA1. PMID 16858612. Closed in the default model.
- dihomo-gamma-linolenate [extracellular] → dihomo-gamma-linolenate [cytosol]. MAR00404, encoded by SLC27A6 or FABP3 or SLC27A1 or CD36 or SLC27A3 or FABP2 or FABP1 or FABP7 or FABP5 or SLC27A4 or FABP6 or FABP4 or FABP12 or FABP9. PMID 12856180, 12883891, 11023036, 1554704, 18021224, 4553030, 793184, 8725559, 8781017, 12739169.
- L-carnitine [endoplasmic reticulum] + palmitolate [cytosol] → L-carnitine [cytosol] + palmitolate [endoplasmic reticulum]. Utilized Transport, no gene assigned. PMID 17466261. Closed in the default model.
- ATP [cytosol] + H2O [cytosol] + linolenate [cytosol] → ADP [cytosol] + H+ [cytosol] + linolenate [extracellular] + Pi [cytosol]. MAR00351, encoded by ABCA1. PMID 16858612. Closed in the default model.
- linolenate [extracellular] → linolenate [cytosol]. MAR00348, encoded by SLC27A6 or FABP3 or SLC27A1 or CD36 or SLC27A3 or FABP2 or FABP1 or FABP7 or FABP5 or SLC27A4 or FABP6 or FABP4 or FABP12 or FABP9. PMID 12883891, 12856180, 11023036, 1554704, 18021224, 4553030, 793184, 8725559, 8781017, 12739169.
- palmitate [endoplasmic reticulum] → palmitate [cytosol]. Palmitate Er Export, no gene assigned. Closed in the default model.
- ATP [cytosol] + H2O [cytosol] + palmitate [cytosol] → ADP [cytosol] + H+ [cytosol] + palmitate [extracellular] + Pi [cytosol]. MAR00224, encoded by ABCA1. PMID 16858612. Closed in the default model.
- palmitate [extracellular] → palmitate [cytosol]. MAR00216, encoded by SLC27A6 or FABP3 or SLC27A1 or CD36 or SLC27A3 or FABP2 or FABP1 or FABP7 or FABP5 or SLC27A4 or FABP6 or FABP4 or FABP12 or FABP9. PMID 12883891, 12856180, 11023036, 1554704, 18021224, 4553030, 793184, 8725559, 8781017, 12739169. Closed in the default model.
- ATP [cytosol] + H2O [cytosol] + palmitate [cytosol] → ADP [cytosol] + H+ [cytosol] + palmitate [peroxisome] + Pi [cytosol]. ATP-Binding Cassette (ABC) Tcdb:3.A.1.203.3, encoded by ABCD1. PMID 18619829. Closed in the default model.
- palmitate [peroxisome] → palmitate [cytosol]. MAR09678, no gene assigned. Closed in the default model.
- Na+ [extracellular] + palmitate [extracellular] → Na+ [cytosol] + palmitate [cytosol]. MAR08939 (EC 6.2.1.-), encoded by SLC27A6 or SLC27A1 or SLC27A3 or SLC27A4. Closed in the default model.
- ATP [cytosol] + CoA [cytosol] + palmitate [extracellular] → AMP [cytosol] + palmitoyl-CoA [cytosol] + PPi [cytosol]. Transport of Hexadecanoate, encoded by SLC27A4. PMID 10518211, 20086080, 12856180, 26635907. Closed in the default model.
- ATP [cytosol] + H2O [cytosol] + palmitoyl-CoA [cytosol] → ADP [cytosol] + H+ [cytosol] + palmitoyl-CoA [peroxisome] + Pi [cytosol]. MAR03011, encoded by IDH3G or PDZD4 or ABCD1 or SLC6A8 or PNCK or DUSP9 or SSR4 or SRPK3 or BCAP31 or PLXNB3 or L1CAM. PMID 18619829. Closed in the default model.
- palmitoyl-CoA [cytosol] → palmitoyl-CoA [peroxisome]. Fatty Acid Intracellular Transport, no gene assigned. Closed in the default model.
- 2 palmitoyl-CoA [cytosol] → 2 palmitoyl-CoA [endoplasmic reticulum]. Transport of Palmitoyl Coenzyme A, encoded by FABP1. PMID 9555061, 18511927, 9054409, 9082452, 19019918. Closed in the default model.
- palmitolate [extracellular] → palmitolate [cytosol]. MAR00225, encoded by SLC27A6 or FABP3 or SLC27A1 or CD36 or SLC27A3 or FABP2 or FABP1 or FABP7 or FABP5 or SLC27A4 or FABP6 or FABP4 or FABP12 or FABP9. PMID 12856180, 12883891, 11023036, 1554704, 18021224, 4553030, 793184, 8725559, 8781017, 12739169. Closed in the default model.
- ATP [cytosol] + H2O [cytosol] + palmitolate [cytosol] → ADP [cytosol] + H+ [cytosol] + palmitolate [extracellular] + Pi [cytosol]. MAR00231, encoded by ABCA1. PMID 16858612.
- prostaglandin F1alpha [cytosol] → prostaglandin F1alpha [extracellular]. MAR06270, encoded by SLC22A10. PMID 12883891, 12856180, 11023036, 1554704, 18021224, 4553030, 793184, 8725559, 8781017, 12739169. Closed in the default model.
- glutathionyl-leukotriene C4 [cytosol] + HCO3- [cytosol] + prostaglandin F1alpha [extracellular] → glutathionyl-leukotriene C4 [extracellular] + HCO3- [extracellular] + prostaglandin F1alpha [cytosol]. MAR06196, encoded by SLCO1B1. PMID 14579113, 11076396. Closed in the default model.
- HCO3- [cytosol] + prostaglandin F1alpha [extracellular] + S-glutathionyl-ethacrynic acid [cytosol] → HCO3- [extracellular] + prostaglandin F1alpha [cytosol] + S-glutathionyl-ethacrynic acid [extracellular]. MAR06198, encoded by SLCO1B1. PMID 14579113, 11076396. Closed in the default model.
- GSH [cytosol] + HCO3- [cytosol] + prostaglandin F1alpha [extracellular] → GSH [extracellular] + HCO3- [extracellular] + prostaglandin F1alpha [cytosol]. MAR06235, encoded by SLCO2A1. PMID 11076394, 11076396, 14579113. Closed in the default model.
- ATP [cytosol] + H2O [cytosol] + prostaglandin E1 [cytosol] → ADP [cytosol] + H+ [cytosol] + Pi [cytosol] + prostaglandin E1 [extracellular]. MAR08934, encoded by ABCC4. Closed in the default model.
- glutathionyl-leukotriene C4 [cytosol] + HCO3- [cytosol] + prostaglandin E1 [extracellular] → glutathionyl-leukotriene C4 [extracellular] + HCO3- [extracellular] + prostaglandin E1 [cytosol]. MAR06190, encoded by SLCO1B1. PMID 14579113, 11076396. Closed in the default model.
- HCO3- [cytosol] + prostaglandin E1 [extracellular] + S-glutathionyl-2-4-dinitrobenzene [cytosol] → HCO3- [extracellular] + prostaglandin E1 [cytosol] + S-glutathionyl-2-4-dinitrobenzene [extracellular]. MAR06191, encoded by SLCO1B1. PMID 14579113, 11076396. Closed in the default model.
- GSH [cytosol] + HCO3- [cytosol] + prostaglandin E1 [extracellular] → GSH [extracellular] + HCO3- [extracellular] + prostaglandin E1 [cytosol]. MAR06233, encoded by SLCO2A1. PMID 11076394, 11076396, 14579113. Closed in the default model.
- prostaglandin E1 [extracellular] → prostaglandin E1 [cytosol]. MAR06268, encoded by SLCO2A1 or SLCO3A1. PMID 12883891, 12856180, 11023036, 1554704, 18021224, 4553030, 793184, 8725559, 8781017, 12739169. Closed in the default model.
- HCO3- [cytosol] + prostaglandin E1 [extracellular] → HCO3- [extracellular] + prostaglandin E1 [cytosol]. MAR08933, encoded by SLCO2A1. Closed in the default model.
- prostaglandin A1 [cytosol] → prostaglandin A1 [extracellular]. MAR06259, encoded by SLC22A10. PMID 12883891, 12856180, 11023036, 1554704, 18021224, 4553030, 793184, 8725559, 8781017, 12739169. Closed in the default model.
- glutathionyl-leukotriene C4 [cytosol] + HCO3- [cytosol] + prostaglandin A1 [extracellular] → glutathionyl-leukotriene C4 [extracellular] + HCO3- [extracellular] + prostaglandin A1 [cytosol]. MAR06163, encoded by SLCO1B1. PMID 14579113, 11076396. Closed in the default model.
- HCO3- [cytosol] + prostaglandin A1 [extracellular] + S-glutathionyl-ethacrynic acid [cytosol] → HCO3- [extracellular] + prostaglandin A1 [cytosol] + S-glutathionyl-ethacrynic acid [extracellular]. MAR06165, encoded by SLCO1B1. PMID 14579113, 11076396. Closed in the default model.
- GSH [cytosol] + HCO3- [cytosol] + prostaglandin A1 [extracellular] → GSH [extracellular] + HCO3- [extracellular] + prostaglandin A1 [cytosol]. MAR06224, encoded by SLCO2A1. PMID 11076394, 11076396, 14579113. Closed in the default model.
- bilirubin-monoglucuronoside [extracellular] + HCO3- [cytosol] → bilirubin-monoglucuronoside [cytosol] + HCO3- [extracellular]. MAR08632, encoded by SLCO1B3 or SLCO1B1. Closed in the default model.
- leukotriene F4 [cytosol] → leukotriene F4 [extracellular]. MAR06256, encoded by SLC22A10. PMID 12883891, 12856180, 11023036, 1554704, 18021224, 4553030, 793184, 8725559, 8781017, 12739169. Closed in the default model.
- glutathionyl-leukotriene C4 [cytosol] + HCO3- [cytosol] + leukotriene F4 [extracellular] → glutathionyl-leukotriene C4 [extracellular] + HCO3- [extracellular] + leukotriene F4 [cytosol]. MAR06157, encoded by SLCO1B1. PMID 14579113, 11076396. Closed in the default model.
- HCO3- [cytosol] + leukotriene F4 [extracellular] + S-glutathionyl-2-4-dinitrobenzene [cytosol] → HCO3- [extracellular] + leukotriene F4 [cytosol] + S-glutathionyl-2-4-dinitrobenzene [extracellular]. MAR06158, encoded by SLCO1B1. PMID 14579113, 11076396. Closed in the default model.
- GSH [cytosol] + HCO3- [cytosol] + leukotriene F4 [extracellular] → GSH [extracellular] + HCO3- [extracellular] + leukotriene F4 [cytosol]. MAR06223, encoded by SLCO2A1. PMID 11076394, 11076396, 14579113. Closed in the default model.
- leukotriene B4 [cytosol] → leukotriene B4 [extracellular]. MAR06255, encoded by SLC22A10. PMID 12883891, 12856180, 11023036, 1554704, 18021224, 4553030, 793184, 8725559, 8781017, 12739169. Closed in the default model.
- glutathionyl-leukotriene C4 [cytosol] + HCO3- [cytosol] + leukotriene B4 [extracellular] → glutathionyl-leukotriene C4 [extracellular] + HCO3- [extracellular] + leukotriene B4 [cytosol]. MAR06151, encoded by SLCO1B1. PMID 14579113, 11076396. Closed in the default model.
- leukotriene B4 [cytosol] ⇌ leukotriene B4 [peroxisome]. MAR01104, no gene assigned.
- leukotriene B4 [cytosol] ⇌ leukotriene B4 [endoplasmic reticulum]. MAR08915, no gene assigned.
- HCO3- [cytosol] + leukotriene B4 [extracellular] + S-glutathionyl-ethacrynic acid [cytosol] → HCO3- [extracellular] + leukotriene B4 [cytosol] + S-glutathionyl-ethacrynic acid [extracellular]. MAR06153, encoded by SLCO1B1. PMID 14579113, 11076396. Closed in the default model.
- GSH [cytosol] + HCO3- [cytosol] + leukotriene B4 [extracellular] → GSH [extracellular] + HCO3- [extracellular] + leukotriene B4 [cytosol]. MAR06222, encoded by SLCO2A1. PMID 11076394, 11076396, 14579113. Closed in the default model.
- LTD4 [cytosol] → LTD4 [extracellular]. MAR06251, no gene assigned. PMID 12883891, 12856180, 11023036, 1554704, 18021224, 4553030, 793184, 8725559, 8781017, 12739169. Closed in the default model.
- glutathionyl-leukotriene C4 [cytosol] + HCO3- [cytosol] + LTD4 [extracellular] → glutathionyl-leukotriene C4 [extracellular] + HCO3- [extracellular] + LTD4 [cytosol]. MAR06139, encoded by SLCO1B1. PMID 14579113, 11076396. Closed in the default model.
- LTD4 [cytosol] → LTD4 [endoplasmic reticulum]. MAR08553, no gene assigned. Closed in the default model.
- HCO3- [cytosol] + LTD4 [extracellular] + S-glutathionyl-2-4-dinitrobenzene [cytosol] → HCO3- [extracellular] + LTD4 [cytosol] + S-glutathionyl-2-4-dinitrobenzene [extracellular]. MAR06140, encoded by SLCO1B1. PMID 14579113, 11076396. Closed in the default model.
- GSH [cytosol] + HCO3- [cytosol] + LTD4 [extracellular] → GSH [extracellular] + HCO3- [extracellular] + LTD4 [cytosol]. MAR06219, encoded by SLCO2A1. PMID 11076394, 11076396, 14579113. Closed in the default model.
- prostaglandin D2 [cytosol] ⇌ prostaglandin D2 [endoplasmic reticulum]. MAR01331, no gene assigned.
- prostaglandin B2 [cytosol] → prostaglandin B2 [extracellular]. MAR06262, encoded by SLC22A10. PMID 12883891, 12856180, 11023036, 1554704, 18021224, 4553030, 793184, 8725559, 8781017, 12739169. Closed in the default model.
- HCO3- [cytosol] + prostaglandin B2 [extracellular] + S-glutathionyl-2-4-dinitrobenzene [cytosol] → HCO3- [extracellular] + prostaglandin B2 [cytosol] + S-glutathionyl-2-4-dinitrobenzene [extracellular]. MAR06173, encoded by SLCO1B1. PMID 14579113, 11076396. Closed in the default model.
- HCO3- [cytosol] + prostaglandin B2 [extracellular] + S-glutathionyl-ethacrynic acid [cytosol] → HCO3- [extracellular] + prostaglandin B2 [cytosol] + S-glutathionyl-ethacrynic acid [extracellular]. MAR06174, encoded by SLCO1B1. PMID 14579113, 11076396. Closed in the default model.
- GSH [cytosol] + HCO3- [cytosol] + prostaglandin B2 [extracellular] → GSH [extracellular] + HCO3- [extracellular] + prostaglandin B2 [cytosol]. MAR06227, encoded by SLCO2A1. PMID 11076394, 11076396, 14579113. Closed in the default model.
- ATP [cytosol] + glutathionyl-leukotriene C4 [cytosol] + H2O [cytosol] → ADP [cytosol] + glutathionyl-leukotriene C4 [extracellular] + H+ [cytosol] + Pi [cytosol]. MAR05443, encoded by ABCC5. Closed in the default model.
- arachidonate [extracellular] + glutathionyl-leukotriene C4 [cytosol] + HCO3- [cytosol] → arachidonate [cytosol] + glutathionyl-leukotriene C4 [extracellular] + HCO3- [extracellular]. MAR06123, encoded by SLCO1B1. PMID 14579113, 11076396. Closed in the default model.
- arachidonate [cytosol] + ATP [cytosol] + H2O [cytosol] → ADP [cytosol] + arachidonate [extracellular] + H+ [cytosol] + Pi [cytosol]. MAR00411, encoded by ABCA1. PMID 16858612. Closed in the default model.
- arachidonate [extracellular] → arachidonate [cytosol]. MAR00408, encoded by SLC27A6 or FABP3 or SLC27A1 or CD36 or SLC27A3 or FABP2 or FABP1 or FABP7 or FABP5 or SLC27A4 or FABP6 or FABP4 or FABP12 or FABP9. PMID 12883891, 12856180, 11023036, 1554704, 18021224, 4553030, 793184, 8725559, 8781017, 12739169. Closed in the default model.
- arachidonate [cytosol] → arachidonate [nucleus]. MAR00984, no gene assigned. Closed in the default model.
- arachidonate [cytosol] + ATP [cytosol] + H2O [cytosol] → ADP [cytosol] + arachidonate [peroxisome] + H+ [cytosol] + Pi [cytosol]. ATP-Binding Cassette (ABC) Tcdb:3.A.1.203.3, encoded by ABCD1. PMID 18619829.
- arachidonate [extracellular] + HCO3- [cytosol] + S-glutathionyl-2-4-dinitrobenzene [cytosol] → arachidonate [cytosol] + HCO3- [extracellular] + S-glutathionyl-2-4-dinitrobenzene [extracellular]. MAR06124, encoded by SLCO1B1. PMID 14579113, 11076396. Closed in the default model.
- arachidonate [extracellular] + HCO3- [cytosol] + S-glutathionyl-ethacrynic acid [cytosol] → arachidonate [cytosol] + HCO3- [extracellular] + S-glutathionyl-ethacrynic acid [extracellular]. MAR06125, encoded by SLCO1B1. PMID 14579113, 11076396. Closed in the default model.
- arachidonate [extracellular] + GSH [cytosol] + HCO3- [cytosol] → arachidonate [cytosol] + GSH [extracellular] + HCO3- [extracellular]. MAR06218, encoded by SLCO2A1. PMID 11076394, 11076396, 14579113. Closed in the default model.
- arachidonate [extracellular] + Na+ [extracellular] → arachidonate [cytosol] + Na+ [cytosol]. MAR08943 (EC 6.2.1.-), encoded by SLC27A6 or SLC27A1 or SLC27A3 or SLC27A4.
- arachidonate [extracellular] + ATP [cytosol] + CoA [cytosol] → AMP [cytosol] + arachidonyl-CoA [cytosol] + PPi [cytosol]. Arachidonate (N-C18:1) Transport by FATP, encoded by SLC27A1 or SLC27A4. Closed in the default model.
- arachidonyl-CoA [cytosol] + ATP [cytosol] + H2O [cytosol] → ADP [cytosol] + arachidonyl-CoA [peroxisome] + H+ [cytosol] + Pi [cytosol]. MAR03014, encoded by IDH3G or PDZD4 or ABCD1 or SLC6A8 or PNCK or DUSP9 or SSR4 or SRPK3 or BCAP31 or PLXNB3 or L1CAM. PMID 18619829. Closed in the default model.
- arachidonyl-CoA [cytosol] → arachidonyl-CoA [peroxisome]. Fatty Acid Intracellular Transport (EC 2.3.1.21), no gene assigned. Closed in the default model.
- estrone 3-sulfate [extracellular] + glutathionyl-leukotriene C4 [cytosol] + HCO3- [cytosol] → estrone 3-sulfate [cytosol] + glutathionyl-leukotriene C4 [extracellular] + HCO3- [extracellular]. MAR06130, encoded by SLCO1B1. PMID 14579113, 11076396. Closed in the default model.
- glutathionyl-leukotriene C4 [cytosol] + HCO3- [cytosol] + leukotriene A4 [extracellular] → glutathionyl-leukotriene C4 [extracellular] + HCO3- [extracellular] + leukotriene A4 [cytosol]. MAR06148, encoded by SLCO1B1. PMID 14579113, 11076396. Closed in the default model.
- leukotriene A4 [cytosol] → leukotriene A4 [extracellular]. MAR06254, encoded by SLC22A10. PMID 12883891, 12856180, 11023036, 1554704, 18021224, 4553030, 793184, 8725559, 8781017, 12739169. Closed in the default model.
- HCO3- [cytosol] + leukotriene A4 [extracellular] + S-glutathionyl-2-4-dinitrobenzene [cytosol] → HCO3- [extracellular] + leukotriene A4 [cytosol] + S-glutathionyl-2-4-dinitrobenzene [extracellular]. MAR06149, encoded by SLCO1B1. PMID 14579113, 11076396. Closed in the default model.
- leukotriene A4 [cytosol] ⇌ leukotriene A4 [nucleus]. MAR01094, no gene assigned.
- leukotriene A4 [cytosol] → leukotriene A4 [endoplasmic reticulum]. MAR08914, no gene assigned. Closed in the default model.
- HCO3- [cytosol] + leukotriene A4 [extracellular] + S-glutathionyl-ethacrynic acid [cytosol] → HCO3- [extracellular] + leukotriene A4 [cytosol] + S-glutathionyl-ethacrynic acid [extracellular]. MAR06150, encoded by SLCO1B1. PMID 14579113, 11076396. Closed in the default model.
- GSH [cytosol] + HCO3- [cytosol] + leukotriene A4 [extracellular] → GSH [extracellular] + HCO3- [extracellular] + leukotriene A4 [cytosol]. MAR06221, encoded by SLCO2A1. PMID 11076394, 11076396, 14579113. Closed in the default model.
- glutathionyl-leukotriene C4 [cytosol] + HCO3- [cytosol] + prostaglandin B1 [extracellular] → glutathionyl-leukotriene C4 [extracellular] + HCO3- [extracellular] + prostaglandin B1 [cytosol]. MAR06169, encoded by SLCO1B1. PMID 14579113, 11076396. Closed in the default model.
- prostaglandin B1 [cytosol] → prostaglandin B1 [extracellular]. MAR06261, encoded by SLC22A10. PMID 12883891, 12856180, 11023036, 1554704, 18021224, 4553030, 793184, 8725559, 8781017, 12739169. Closed in the default model.
- HCO3- [cytosol] + prostaglandin B1 [extracellular] + S-glutathionyl-2-4-dinitrobenzene [cytosol] → HCO3- [extracellular] + prostaglandin B1 [cytosol] + S-glutathionyl-2-4-dinitrobenzene [extracellular]. MAR06170, encoded by SLCO1B1. PMID 14579113, 11076396. Closed in the default model.
- HCO3- [cytosol] + prostaglandin B1 [extracellular] + S-glutathionyl-ethacrynic acid [cytosol] → HCO3- [extracellular] + prostaglandin B1 [cytosol] + S-glutathionyl-ethacrynic acid [extracellular]. MAR06171, encoded by SLCO1B1. PMID 14579113, 11076396. Closed in the default model.
- GSH [cytosol] + HCO3- [cytosol] + prostaglandin B1 [extracellular] → GSH [extracellular] + HCO3- [extracellular] + prostaglandin B1 [cytosol]. MAR06226, encoded by SLCO2A1. PMID 11076394, 11076396, 14579113. Closed in the default model.
- glutathionyl-leukotriene C4 [cytosol] + HCO3- [cytosol] + prostaglandin C1 [extracellular] → glutathionyl-leukotriene C4 [extracellular] + HCO3- [extracellular] + prostaglandin C1 [cytosol]. MAR06175, encoded by SLCO1B1. PMID 14579113, 11076396. Closed in the default model.
- prostaglandin C1 [cytosol] → prostaglandin C1 [extracellular]. MAR06263, encoded by SLC22A10. PMID 12883891, 12856180, 11023036, 1554704, 18021224, 4553030, 793184, 8725559, 8781017, 12739169. Closed in the default model.
- HCO3- [cytosol] + prostaglandin C1 [extracellular] + S-glutathionyl-2-4-dinitrobenzene [cytosol] → HCO3- [extracellular] + prostaglandin C1 [cytosol] + S-glutathionyl-2-4-dinitrobenzene [extracellular]. MAR06176, encoded by SLCO1B1. PMID 14579113, 11076396. Closed in the default model.
- HCO3- [cytosol] + prostaglandin C1 [extracellular] + S-glutathionyl-ethacrynic acid [cytosol] → HCO3- [extracellular] + prostaglandin C1 [cytosol] + S-glutathionyl-ethacrynic acid [extracellular]. MAR06177, encoded by SLCO1B1. PMID 14579113, 11076396. Closed in the default model.
- GSH [cytosol] + HCO3- [cytosol] + prostaglandin C1 [extracellular] → GSH [extracellular] + HCO3- [extracellular] + prostaglandin C1 [cytosol]. MAR06228, encoded by SLCO2A1. PMID 11076394, 11076396, 14579113. Closed in the default model.
- glutathionyl-leukotriene C4 [cytosol] + HCO3- [cytosol] + prostaglandin C2 [extracellular] → glutathionyl-leukotriene C4 [extracellular] + HCO3- [extracellular] + prostaglandin C2 [cytosol]. MAR06178, encoded by SLCO1B1. PMID 14579113, 11076396. Closed in the default model.
- prostaglandin C2 [cytosol] → prostaglandin C2 [extracellular]. MAR06264, encoded by SLC22A10. PMID 12883891, 12856180, 11023036, 1554704, 18021224, 4553030, 793184, 8725559, 8781017, 12739169. Closed in the default model.
- HCO3- [cytosol] + prostaglandin C2 [extracellular] + S-glutathionyl-2-4-dinitrobenzene [cytosol] → HCO3- [extracellular] + prostaglandin C2 [cytosol] + S-glutathionyl-2-4-dinitrobenzene [extracellular]. MAR06179, encoded by SLCO1B1. PMID 14579113, 11076396. Closed in the default model.
- HCO3- [cytosol] + prostaglandin C2 [extracellular] + S-glutathionyl-ethacrynic acid [cytosol] → HCO3- [extracellular] + prostaglandin C2 [cytosol] + S-glutathionyl-ethacrynic acid [extracellular]. MAR06180, encoded by SLCO1B1. PMID 14579113, 11076396. Closed in the default model.
- GSH [cytosol] + HCO3- [cytosol] + prostaglandin C2 [extracellular] → GSH [extracellular] + HCO3- [extracellular] + prostaglandin C2 [cytosol]. MAR06229, encoded by SLCO2A1. PMID 11076394, 11076396, 14579113. Closed in the default model.
- glutathionyl-leukotriene C4 [cytosol] + HCO3- [cytosol] + prostaglandin D1 [extracellular] → glutathionyl-leukotriene C4 [extracellular] + HCO3- [extracellular] + prostaglandin D1 [cytosol]. MAR06181, encoded by SLCO1B1. PMID 14579113, 11076396. Closed in the default model.
- prostaglandin D1 [cytosol] → prostaglandin D1 [extracellular]. MAR06265, encoded by SLC22A10. PMID 12883891, 12856180, 11023036, 1554704, 18021224, 4553030, 793184, 8725559, 8781017, 12739169. Closed in the default model.
- HCO3- [cytosol] + prostaglandin D1 [extracellular] + S-glutathionyl-2-4-dinitrobenzene [cytosol] → HCO3- [extracellular] + prostaglandin D1 [cytosol] + S-glutathionyl-2-4-dinitrobenzene [extracellular]. MAR06182, encoded by SLCO1B1. PMID 14579113, 11076396. Closed in the default model.
- HCO3- [cytosol] + prostaglandin D1 [extracellular] + S-glutathionyl-ethacrynic acid [cytosol] → HCO3- [extracellular] + prostaglandin D1 [cytosol] + S-glutathionyl-ethacrynic acid [extracellular]. MAR06183, encoded by SLCO1B1. PMID 14579113, 11076396. Closed in the default model.
- GSH [cytosol] + HCO3- [cytosol] + prostaglandin D1 [extracellular] → GSH [extracellular] + HCO3- [extracellular] + prostaglandin D1 [cytosol]. MAR06230, encoded by SLCO2A1. PMID 11076394, 11076396, 14579113. Closed in the default model.
- glutathionyl-leukotriene C4 [cytosol] + HCO3- [cytosol] + prostaglandin D3 [extracellular] → glutathionyl-leukotriene C4 [extracellular] + HCO3- [extracellular] + prostaglandin D3 [cytosol]. MAR06187, encoded by SLCO1B1. PMID 14579113, 11076396. Closed in the default model.
- prostaglandin D3 [cytosol] → prostaglandin D3 [extracellular]. MAR06267, encoded by SLC22A10. PMID 12883891, 12856180, 11023036, 1554704, 18021224, 4553030, 793184, 8725559, 8781017, 12739169. Closed in the default model.
- HCO3- [cytosol] + prostaglandin D3 [extracellular] + S-glutathionyl-2-4-dinitrobenzene [cytosol] → HCO3- [extracellular] + prostaglandin D3 [cytosol] + S-glutathionyl-2-4-dinitrobenzene [extracellular]. MAR06188, encoded by SLCO1B1. PMID 14579113, 11076396. Closed in the default model.
- HCO3- [cytosol] + prostaglandin D3 [extracellular] + S-glutathionyl-ethacrynic acid [cytosol] → HCO3- [extracellular] + prostaglandin D3 [cytosol] + S-glutathionyl-ethacrynic acid [extracellular]. MAR06189, encoded by SLCO1B1. PMID 14579113, 11076396. Closed in the default model.
- GSH [cytosol] + HCO3- [cytosol] + prostaglandin D3 [extracellular] → GSH [extracellular] + HCO3- [extracellular] + prostaglandin D3 [cytosol]. MAR06232, encoded by SLCO2A1. PMID 11076394, 11076396, 14579113. Closed in the default model.
- glutathionyl-leukotriene C4 [cytosol] + HCO3- [cytosol] + prostaglandin F2beta [extracellular] → glutathionyl-leukotriene C4 [extracellular] + HCO3- [extracellular] + prostaglandin F2beta [cytosol]. MAR06202, encoded by SLCO1B1. PMID 14579113, 11076396. Closed in the default model.
- prostaglandin F2beta [cytosol] → prostaglandin F2beta [extracellular]. MAR06271, encoded by SLC22A10. PMID 12883891, 12856180, 11023036, 1554704, 18021224, 4553030, 793184, 8725559, 8781017, 12739169. Closed in the default model.
- HCO3- [cytosol] + prostaglandin F2beta [extracellular] + S-glutathionyl-2-4-dinitrobenzene [cytosol] → HCO3- [extracellular] + prostaglandin F2beta [cytosol] + S-glutathionyl-2-4-dinitrobenzene [extracellular]. MAR06203, encoded by SLCO1B1. PMID 14579113, 11076396. Closed in the default model.
- HCO3- [cytosol] + prostaglandin F2beta [extracellular] + S-glutathionyl-ethacrynic acid [cytosol] → HCO3- [extracellular] + prostaglandin F2beta [cytosol] + S-glutathionyl-ethacrynic acid [extracellular]. MAR06204, encoded by SLCO1B1. PMID 14579113, 11076396. Closed in the default model.
- GSH [cytosol] + HCO3- [cytosol] + prostaglandin F2beta [extracellular] → GSH [extracellular] + HCO3- [extracellular] + prostaglandin F2beta [cytosol]. MAR06237, encoded by SLCO2A1. PMID 11076394, 11076396, 14579113. Closed in the default model.
- glutathionyl-leukotriene C4 [cytosol] + HCO3- [cytosol] + prostaglandin G2 [extracellular] → glutathionyl-leukotriene C4 [extracellular] + HCO3- [extracellular] + prostaglandin G2 [cytosol]. MAR06205, encoded by SLCO1B1. PMID 14579113, 11076396. Closed in the default model.